adenine and adenosine salvage II in an organism or community that the file does not name
Subsystem of 180_genome (pavan-kumar-s/community_modelling), a genome-scale metabolic model of an organism or community that the file does not name. It holds 6 reactions and 3 genes.

- H2O + Adenosine → Adenine + D-Ribose in the cytosol. Adenosine ribohydrolase (EC 3.2.2.1), encoded by NODE_1_300957_301892. KEGG R01245; MetaNetX MNXR95459.
- PRPP + Adenine → PPi + H+ + AMP in the cytosol. AMP:diphosphate phospho-D-ribosyltransferase (EC 2.4.2.7), encoded by NODE_1_1379932_1379423. KEGG R00190; MetaNetX MNXR95482.
- H2O + Adenosine ⇌ Adenine + beta-D-Ribofuranose in the cytosol. Adenosine ribohydrolase (EC 3.2.2.1), encoded by NODE_1_300957_301892.
- PRPP + Guanine → PPi + H+ + GMP in the cytosol. GMP:diphosphate 5-phospho-alpha-D-ribosyltransferase (EC 2.4.2.22), encoded by NODE_1_1297784_1297212 or NODE_1_1379932_1379423. KEGG R01229; MetaNetX MNXR100409.
- PRPP + 5-Amino-4-imidazolecarboxyamide → PPi + H+ + AICAR in the cytosol. 1-(5'-Phosphoribosyl)-5-amino-4-imidazolecarboxamide:pyrophosphate phosphoribosyltransferase (EC 2.4.2.7), encoded by NODE_1_1379932_1379423. KEGG R04378; MetaNetX MNXR95483.
- PPi + H+ + AICAR ⇌ PRPP + C04051 in the cytosol. adenine phosphoribosyltransferase (EC 2.4.2.7), encoded by NODE_1_1379932_1379423. KEGG R04378; MetaNetX MNXR95483.